blankName (saracardoso/Metabolic_Models): Protein assembly
Organism: Homo sapiens
24 reactions and 13 genes.

- 1827 ATP + 13 glycyl-tRNA(gly) + 1828 H2O + 63 L-alanyl-tRNA(ala) + 27 L-arginyl-tRNA(arg) + 17 L-asparaginyl-tRNA(asn) + 36 L-aspartyl-tRNA(asp) + 35 L-cysteinyl-tRNA(cys) + 20 L-glutaminyl-tRNA(gln) + 62 L-glutamyl-tRNA(glu) + 16 L-histidyl-tRNA(his) + 9 L-isoleucyl-tRNA(ile) + 64 L-leucyl-tRNA(leu) + 60 L-lysyl-tRNA(lys) + 7 L-methionyl-tRNA(met) + 35 L-phenylalanyl-tRNA(phe) + 24 L-prolyl-tRNA(pro) + 28 L-seryl-tRNA(ser) + 29 L-threonyl-tRNA(thr) + 2 L-tryptophanyl-tRNA(trp) + 19 L-tyrosyl-tRNA(tyr) + 43 L-valyl-tRNA(val) => 1827 ADP + albumin + 2425 H+ + 1827 Pi + 63 tRNA(ala) + 27 tRNA(arg) + 17 tRNA(asn) + 36 tRNA(asp) + 35 tRNA(cys) + 20 tRNA(gln) + 62 tRNA(glu) + 13 tRNA(gly) + 16 tRNA(his) + 9 tRNA(ile) + 64 tRNA(leu) + 60 tRNA(lys) + 7 tRNA(met) + 35 tRNA(phe) + 24 tRNA(pro) + 28 tRNA(ser) + 29 tRNA(thr) + 2 tRNA(trp) + 19 tRNA(tyr) + 43 tRNA(val) in the cytosol. MAR05151, encoded by ALB. Closed in the default model.
- 1269 ATP + 16 glycyl-tRNA(gly) + 1270 H2O + 34 L-alanyl-tRNA(ala) + 16 L-arginyl-tRNA(arg) + 19 L-asparaginyl-tRNA(asn) + 25 L-aspartyl-tRNA(asp) + 3 L-cysteinyl-tRNA(cys) + 17 L-glutaminyl-tRNA(gln) + 29 L-glutamyl-tRNA(glu) + 9 L-histidyl-tRNA(his) + 20 L-isoleucyl-tRNA(ile) + 59 L-leucyl-tRNA(leu) + 26 L-lysyl-tRNA(lys) + 14 L-methionyl-tRNA(met) + 25 L-phenylalanyl-tRNA(phe) + 16 L-prolyl-tRNA(pro) + 30 L-seryl-tRNA(ser) + 29 L-threonyl-tRNA(thr) + 3 L-tryptophanyl-tRNA(trp) + 9 L-tyrosyl-tRNA(tyr) + 24 L-valyl-tRNA(val) => 1269 ADP + antichymotrypsin + 1680 H+ + 1269 Pi + 34 tRNA(ala) + 16 tRNA(arg) + 19 tRNA(asn) + 25 tRNA(asp) + 3 tRNA(cys) + 17 tRNA(gln) + 29 tRNA(glu) + 16 tRNA(gly) + 9 tRNA(his) + 20 tRNA(ile) + 59 tRNA(leu) + 26 tRNA(lys) + 14 tRNA(met) + 25 tRNA(phe) + 16 tRNA(pro) + 30 tRNA(ser) + 29 tRNA(thr) + 3 tRNA(trp) + 9 tRNA(tyr) + 24 tRNA(val) in the cytosol. MAR05152, encoded by SERPINA3. Closed in the default model.
- 1254 ATP + 24 glycyl-tRNA(gly) + 1255 H2O + 26 L-alanyl-tRNA(ala) + 7 L-arginyl-tRNA(arg) + 19 L-asparaginyl-tRNA(asn) + 24 L-aspartyl-tRNA(asp) + 3 L-cysteinyl-tRNA(cys) + 18 L-glutaminyl-tRNA(gln) + 32 L-glutamyl-tRNA(glu) + 13 L-histidyl-tRNA(his) + 20 L-isoleucyl-tRNA(ile) + 51 L-leucyl-tRNA(leu) + 34 L-lysyl-tRNA(lys) + 10 L-methionyl-tRNA(met) + 27 L-phenylalanyl-tRNA(phe) + 19 L-prolyl-tRNA(pro) + 25 L-seryl-tRNA(ser) + 30 L-threonyl-tRNA(thr) + 3 L-tryptophanyl-tRNA(trp) + 6 L-tyrosyl-tRNA(tyr) + 27 L-valyl-tRNA(val) => 1254 ADP + antitrypsin + 1657 H+ + 1254 Pi + 26 tRNA(ala) + 7 tRNA(arg) + 19 tRNA(asn) + 24 tRNA(asp) + 3 tRNA(cys) + 18 tRNA(gln) + 32 tRNA(glu) + 24 tRNA(gly) + 13 tRNA(his) + 20 tRNA(ile) + 51 tRNA(leu) + 34 tRNA(lys) + 10 tRNA(met) + 27 tRNA(phe) + 19 tRNA(pro) + 25 tRNA(ser) + 30 tRNA(thr) + 3 tRNA(trp) + 6 tRNA(tyr) + 27 tRNA(val) in the cytosol. MAR05153, encoded by SERPINA1. Closed in the default model.
- 13683 ATP + 207 glycyl-tRNA(gly) + 13684 H2O + 275 L-alanyl-tRNA(ala) + 150 L-arginyl-tRNA(arg) + 247 L-asparaginyl-tRNA(asn) + 233 L-aspartyl-tRNA(asp) + 25 L-cysteinyl-tRNA(cys) + 230 L-glutaminyl-tRNA(gln) + 298 L-glutamyl-tRNA(glu) + 115 L-histidyl-tRNA(his) + 285 L-isoleucyl-tRNA(ile) + 533 L-leucyl-tRNA(leu) + 357 L-lysyl-tRNA(lys) + 79 L-methionyl-tRNA(met) + 224 L-phenylalanyl-tRNA(phe) + 171 L-prolyl-tRNA(pro) + 392 L-seryl-tRNA(ser) + 300 L-threonyl-tRNA(thr) + 37 L-tryptophanyl-tRNA(trp) + 151 L-tyrosyl-tRNA(tyr) + 252 L-valyl-tRNA(val) => 13683 ADP + apoB100 + 18220 H+ + 13683 Pi + 275 tRNA(ala) + 150 tRNA(arg) + 247 tRNA(asn) + 233 tRNA(asp) + 25 tRNA(cys) + 230 tRNA(gln) + 298 tRNA(glu) + 207 tRNA(gly) + 115 tRNA(his) + 285 tRNA(ile) + 533 tRNA(leu) + 357 tRNA(lys) + 79 tRNA(met) + 224 tRNA(phe) + 171 tRNA(pro) + 392 tRNA(ser) + 300 tRNA(thr) + 37 tRNA(trp) + 151 tRNA(tyr) + 252 tRNA(val) in the cytosol. MAR05154, encoded by APOB. Closed in the default model.
- 372 ATP + 6 glycyl-tRNA(gly) + 373 H2O + 11 L-alanyl-tRNA(ala) + 9 L-arginyl-tRNA(arg) + L-asparaginyl-tRNA(asn) + 8 L-aspartyl-tRNA(asp) + 2 L-cysteinyl-tRNA(cys) + 7 L-glutaminyl-tRNA(gln) + 5 L-glutamyl-tRNA(glu) + L-histidyl-tRNA(his) + 4 L-isoleucyl-tRNA(ile) + 20 L-leucyl-tRNA(leu) + 4 L-lysyl-tRNA(lys) + 5 L-methionyl-tRNA(met) + 3 L-phenylalanyl-tRNA(phe) + 9 L-prolyl-tRNA(pro) + 8 L-seryl-tRNA(ser) + 6 L-threonyl-tRNA(thr) + 4 L-tyrosyl-tRNA(tyr) + 11 L-valyl-tRNA(val) => 372 ADP + apo-[ACP] + 496 H+ + 372 Pi + 11 tRNA(ala) + 9 tRNA(arg) + tRNA(asn) + 8 tRNA(asp) + 2 tRNA(cys) + 7 tRNA(gln) + 5 tRNA(glu) + 6 tRNA(gly) + tRNA(his) + 4 tRNA(ile) + 20 tRNA(leu) + 4 tRNA(lys) + 5 tRNA(met) + 3 tRNA(phe) + 9 tRNA(pro) + 8 tRNA(ser) + 6 tRNA(thr) + 4 tRNA(tyr) + 11 tRNA(val) in the cytosol. MAR05155, no gene assigned. Closed in the default model.
- 261 ATP + 3 glycyl-tRNA(gly) + 262 H2O + 3 L-alanyl-tRNA(ala) + L-arginyl-tRNA(arg) + L-asparaginyl-tRNA(asn) + 13 L-aspartyl-tRNA(asp) + L-cysteinyl-tRNA(cys) + 3 L-glutaminyl-tRNA(gln) + 9 L-glutamyl-tRNA(glu) + L-histidyl-tRNA(his) + 8 L-isoleucyl-tRNA(ile) + 10 L-leucyl-tRNA(leu) + 7 L-lysyl-tRNA(lys) + 5 L-methionyl-tRNA(met) + 3 L-phenylalanyl-tRNA(phe) + 5 L-prolyl-tRNA(pro) + 3 L-seryl-tRNA(ser) + L-threonyl-tRNA(thr) + 4 L-tyrosyl-tRNA(tyr) + 6 L-valyl-tRNA(val) => 261 ADP + 334 H+ + mitoApo-[ACP] + 261 Pi + 3 tRNA(ala) + tRNA(arg) + tRNA(asn) + 13 tRNA(asp) + tRNA(cys) + 3 tRNA(gln) + 9 tRNA(glu) + 3 tRNA(gly) + tRNA(his) + 8 tRNA(ile) + 10 tRNA(leu) + 7 tRNA(lys) + 5 tRNA(met) + 3 tRNA(phe) + 5 tRNA(pro) + 3 tRNA(ser) + tRNA(thr) + 4 tRNA(tyr) + 6 tRNA(val) in the cytosol. MAR05156, no gene assigned. Closed in the default model.
- 249 ATP + 3 glycyl-tRNA(gly) + 250 H2O + 5 L-alanyl-tRNA(ala) + 4 L-arginyl-tRNA(arg) + L-asparaginyl-tRNA(asn) + 4 L-aspartyl-tRNA(asp) + 3 L-glutaminyl-tRNA(gln) + 8 L-glutamyl-tRNA(glu) + 4 L-isoleucyl-tRNA(ile) + 12 L-leucyl-tRNA(leu) + 9 L-lysyl-tRNA(lys) + 2 L-methionyl-tRNA(met) + 4 L-phenylalanyl-tRNA(phe) + 4 L-prolyl-tRNA(pro) + 9 L-seryl-tRNA(ser) + 3 L-threonyl-tRNA(thr) + L-tryptophanyl-tRNA(trp) + 7 L-valyl-tRNA(val) => 249 ADP + apoC1 + 333 H+ + 249 Pi + 5 tRNA(ala) + 4 tRNA(arg) + tRNA(asn) + 4 tRNA(asp) + 3 tRNA(gln) + 8 tRNA(glu) + 3 tRNA(gly) + 4 tRNA(ile) + 12 tRNA(leu) + 9 tRNA(lys) + 2 tRNA(met) + 4 tRNA(phe) + 4 tRNA(pro) + 9 tRNA(ser) + 3 tRNA(thr) + tRNA(trp) + 7 tRNA(val) in the cytosol. MAR05157, encoded by APOC1.
- 303 ATP + 5 glycyl-tRNA(gly) + 304 H2O + 7 L-alanyl-tRNA(ala) + 2 L-arginyl-tRNA(arg) + L-asparaginyl-tRNA(asn) + 4 L-aspartyl-tRNA(asp) + 8 L-glutaminyl-tRNA(gln) + 8 L-glutamyl-tRNA(glu) + L-isoleucyl-tRNA(ile) + 15 L-leucyl-tRNA(leu) + 6 L-lysyl-tRNA(lys) + 3 L-methionyl-tRNA(met) + 4 L-phenylalanyl-tRNA(phe) + 5 L-prolyl-tRNA(pro) + 9 L-seryl-tRNA(ser) + 10 L-threonyl-tRNA(thr) + L-tryptophanyl-tRNA(trp) + 5 L-tyrosyl-tRNA(tyr) + 7 L-valyl-tRNA(val) => 303 ADP + apoC2 + 400 H+ + 303 Pi + 7 tRNA(ala) + 2 tRNA(arg) + tRNA(asn) + 4 tRNA(asp) + 8 tRNA(gln) + 8 tRNA(glu) + 5 tRNA(gly) + tRNA(ile) + 15 tRNA(leu) + 6 tRNA(lys) + 3 tRNA(met) + 4 tRNA(phe) + 5 tRNA(pro) + 9 tRNA(ser) + 10 tRNA(thr) + tRNA(trp) + 5 tRNA(tyr) + 7 tRNA(val) in the cytosol. MAR05158, encoded by APOC2. Closed in the default model.
- 297 ATP + 3 glycyl-tRNA(gly) + 298 H2O + 15 L-alanyl-tRNA(ala) + 4 L-arginyl-tRNA(arg) + 7 L-aspartyl-tRNA(asp) + 6 L-glutaminyl-tRNA(gln) + 5 L-glutamyl-tRNA(glu) + L-histidyl-tRNA(his) + 11 L-leucyl-tRNA(leu) + 6 L-lysyl-tRNA(lys) + 3 L-methionyl-tRNA(met) + 4 L-phenylalanyl-tRNA(phe) + 3 L-prolyl-tRNA(pro) + 12 L-seryl-tRNA(ser) + 5 L-threonyl-tRNA(thr) + 3 L-tryptophanyl-tRNA(trp) + 2 L-tyrosyl-tRNA(tyr) + 9 L-valyl-tRNA(val) => 297 ADP + apoC3 + 394 H+ + 297 Pi + 15 tRNA(ala) + 4 tRNA(arg) + 7 tRNA(asp) + 6 tRNA(gln) + 5 tRNA(glu) + 3 tRNA(gly) + tRNA(his) + 11 tRNA(leu) + 6 tRNA(lys) + 3 tRNA(met) + 4 tRNA(phe) + 3 tRNA(pro) + 12 tRNA(ser) + 5 tRNA(thr) + 3 tRNA(trp) + 2 tRNA(tyr) + 9 tRNA(val) in the cytosol. MAR05159, encoded by APOC3. Closed in the default model.
- 8022 ATP + 262 glycyl-tRNA(gly) + 8023 H2O + 134 L-alanyl-tRNA(ala) + 134 L-arginyl-tRNA(arg) + 138 L-asparaginyl-tRNA(asn) + 176 L-aspartyl-tRNA(asp) + 48 L-cysteinyl-tRNA(cys) + 110 L-glutaminyl-tRNA(gln) + 186 L-glutamyl-tRNA(glu) + 62 L-histidyl-tRNA(his) + 104 L-isoleucyl-tRNA(ile) + 166 L-leucyl-tRNA(leu) + 154 L-lysyl-tRNA(lys) + 48 L-methionyl-tRNA(met) + 98 L-phenylalanyl-tRNA(phe) + 114 L-prolyl-tRNA(pro) + 278 L-seryl-tRNA(ser) + 182 L-threonyl-tRNA(thr) + 60 L-tryptophanyl-tRNA(trp) + 98 L-tyrosyl-tRNA(tyr) + 122 L-valyl-tRNA(val) => 8022 ADP + fibrinogen + 10622 H+ + 8022 Pi + 134 tRNA(ala) + 134 tRNA(arg) + 138 tRNA(asn) + 176 tRNA(asp) + 48 tRNA(cys) + 110 tRNA(gln) + 186 tRNA(glu) + 262 tRNA(gly) + 62 tRNA(his) + 104 tRNA(ile) + 166 tRNA(leu) + 154 tRNA(lys) + 48 tRNA(met) + 98 tRNA(phe) + 114 tRNA(pro) + 278 tRNA(ser) + 182 tRNA(thr) + 60 tRNA(trp) + 98 tRNA(tyr) + 122 tRNA(val) in the cytosol. MAR05160, encoded by FGA. Closed in the default model.
- 1218 ATP + 31 glycyl-tRNA(gly) + 1219 H2O + 30 L-alanyl-tRNA(ala) + 9 L-arginyl-tRNA(arg) + 21 L-asparaginyl-tRNA(asn) + 25 L-aspartyl-tRNA(asp) + 12 L-cysteinyl-tRNA(cys) + 17 L-glutaminyl-tRNA(gln) + 25 L-glutamyl-tRNA(glu) + 13 L-histidyl-tRNA(his) + 18 L-isoleucyl-tRNA(ile) + 31 L-leucyl-tRNA(leu) + 35 L-lysyl-tRNA(lys) + 5 L-methionyl-tRNA(met) + 8 L-phenylalanyl-tRNA(phe) + 21 L-prolyl-tRNA(pro) + 18 L-seryl-tRNA(ser) + 22 L-threonyl-tRNA(thr) + 8 L-tryptophanyl-tRNA(trp) + 21 L-tyrosyl-tRNA(tyr) + 36 L-valyl-tRNA(val) => 1218 ADP + 1618 H+ + haptoglobin + 1218 Pi + 30 tRNA(ala) + 9 tRNA(arg) + 21 tRNA(asn) + 25 tRNA(asp) + 12 tRNA(cys) + 17 tRNA(gln) + 25 tRNA(glu) + 31 tRNA(gly) + 13 tRNA(his) + 18 tRNA(ile) + 31 tRNA(leu) + 35 tRNA(lys) + 5 tRNA(met) + 8 tRNA(phe) + 21 tRNA(pro) + 18 tRNA(ser) + 22 tRNA(thr) + 8 tRNA(trp) + 21 tRNA(tyr) + 36 tRNA(val) in the cytosol. MAR05161, no gene assigned. Closed in the default model.
- 2430 ATP + 62 glycyl-tRNA(gly) + 2431 H2O + 37 L-alanyl-tRNA(ala) + 42 L-arginyl-tRNA(arg) + 40 L-asparaginyl-tRNA(asn) + 36 L-aspartyl-tRNA(asp) + 48 L-cysteinyl-tRNA(cys) + 31 L-glutaminyl-tRNA(gln) + 56 L-glutamyl-tRNA(glu) + 24 L-histidyl-tRNA(his) + 22 L-isoleucyl-tRNA(ile) + 48 L-leucyl-tRNA(leu) + 49 L-lysyl-tRNA(lys) + 11 L-methionyl-tRNA(met) + 21 L-phenylalanyl-tRNA(phe) + 69 L-prolyl-tRNA(pro) + 56 L-seryl-tRNA(ser) + 61 L-threonyl-tRNA(thr) + 19 L-tryptophanyl-tRNA(trp) + 30 L-tyrosyl-tRNA(tyr) + 48 L-valyl-tRNA(val) => 2430 ADP + 3239 H+ + 2430 Pi + plasminogen + 37 tRNA(ala) + 42 tRNA(arg) + 40 tRNA(asn) + 36 tRNA(asp) + 48 tRNA(cys) + 31 tRNA(gln) + 56 tRNA(glu) + 62 tRNA(gly) + 24 tRNA(his) + 22 tRNA(ile) + 48 tRNA(leu) + 49 tRNA(lys) + 11 tRNA(met) + 21 tRNA(phe) + 69 tRNA(pro) + 56 tRNA(ser) + 61 tRNA(thr) + 19 tRNA(trp) + 30 tRNA(tyr) + 48 tRNA(val) in the cytosol. MAR05162, encoded by PLG. Closed in the default model.
- 1866 ATP + 49 glycyl-tRNA(gly) + 1867 H2O + 42 L-alanyl-tRNA(ala) + 44 L-arginyl-tRNA(arg) + 25 L-asparaginyl-tRNA(asn) + 35 L-aspartyl-tRNA(asp) + 26 L-cysteinyl-tRNA(cys) + 26 L-glutaminyl-tRNA(gln) + 51 L-glutamyl-tRNA(glu) + 13 L-histidyl-tRNA(his) + 22 L-isoleucyl-tRNA(ile) + 51 L-leucyl-tRNA(leu) + 29 L-lysyl-tRNA(lys) + 9 L-methionyl-tRNA(met) + 21 L-phenylalanyl-tRNA(phe) + 33 L-prolyl-tRNA(pro) + 38 L-seryl-tRNA(ser) + 36 L-threonyl-tRNA(thr) + 14 L-tryptophanyl-tRNA(trp) + 21 L-tyrosyl-tRNA(tyr) + 37 L-valyl-tRNA(val) => 1866 ADP + 2475 H+ + 1866 Pi + prothrombin + 42 tRNA(ala) + 44 tRNA(arg) + 25 tRNA(asn) + 35 tRNA(asp) + 26 tRNA(cys) + 26 tRNA(gln) + 51 tRNA(glu) + 49 tRNA(gly) + 13 tRNA(his) + 22 tRNA(ile) + 51 tRNA(leu) + 29 tRNA(lys) + 9 tRNA(met) + 21 tRNA(phe) + 33 tRNA(pro) + 38 tRNA(ser) + 36 tRNA(thr) + 14 tRNA(trp) + 21 tRNA(tyr) + 37 tRNA(val) in the cytosol. MAR05163, encoded by F2. Closed in the default model.
- 2094 ATP + 52 glycyl-tRNA(gly) + 2095 H2O + 61 L-alanyl-tRNA(ala) + 27 L-arginyl-tRNA(arg) + 34 L-asparaginyl-tRNA(asn) + 45 L-aspartyl-tRNA(asp) + 40 L-cysteinyl-tRNA(cys) + 17 L-glutaminyl-tRNA(gln) + 42 L-glutamyl-tRNA(glu) + 19 L-histidyl-tRNA(his) + 15 L-isoleucyl-tRNA(ile) + 65 L-leucyl-tRNA(leu) + 58 L-lysyl-tRNA(lys) + 10 L-methionyl-tRNA(met) + 28 L-phenylalanyl-tRNA(phe) + 32 L-prolyl-tRNA(pro) + 41 L-seryl-tRNA(ser) + 30 L-threonyl-tRNA(thr) + 8 L-tryptophanyl-tRNA(trp) + 26 L-tyrosyl-tRNA(tyr) + 48 L-valyl-tRNA(val) => MAM00186c + 2094 ADP + 2790 H+ + 2094 Pi + 61 tRNA(ala) + 27 tRNA(arg) + 34 tRNA(asn) + 45 tRNA(asp) + 40 tRNA(cys) + 17 tRNA(gln) + 42 tRNA(glu) + 52 tRNA(gly) + 19 tRNA(his) + 15 tRNA(ile) + 65 tRNA(leu) + 58 tRNA(lys) + 10 tRNA(met) + 28 tRNA(phe) + 32 tRNA(pro) + 41 tRNA(ser) + 30 tRNA(thr) + 8 tRNA(trp) + 26 tRNA(tyr) + 48 tRNA(val) in the cytosol. MAR05164, encoded by TFRC.
- 951 ATP + 18 glycyl-tRNA(gly) + 952 H2O + 39 L-alanyl-tRNA(ala) + 34 L-arginyl-tRNA(arg) + L-asparaginyl-tRNA(asn) + 11 L-aspartyl-tRNA(asp) + 2 L-cysteinyl-tRNA(cys) + 32 L-glutaminyl-tRNA(gln) + 40 L-glutamyl-tRNA(glu) + 2 L-histidyl-tRNA(his) + 2 L-isoleucyl-tRNA(ile) + 41 L-leucyl-tRNA(leu) + 13 L-lysyl-tRNA(lys) + 8 L-methionyl-tRNA(met) + 4 L-phenylalanyl-tRNA(phe) + 8 L-prolyl-tRNA(pro) + 14 L-seryl-tRNA(ser) + 12 L-threonyl-tRNA(thr) + 8 L-tryptophanyl-tRNA(trp) + 4 L-tyrosyl-tRNA(tyr) + 24 L-valyl-tRNA(val) => 951 ADP + apoE + 1264 H+ + 951 Pi + 39 tRNA(ala) + 34 tRNA(arg) + tRNA(asn) + 11 tRNA(asp) + 2 tRNA(cys) + 32 tRNA(gln) + 40 tRNA(glu) + 18 tRNA(gly) + 2 tRNA(his) + 2 tRNA(ile) + 41 tRNA(leu) + 13 tRNA(lys) + 8 tRNA(met) + 4 tRNA(phe) + 8 tRNA(pro) + 14 tRNA(ser) + 12 tRNA(thr) + 8 tRNA(trp) + 4 tRNA(tyr) + 24 tRNA(val) in the cytosol. MAR05165, encoded by APOE.
- 801 ATP + 11 glycyl-tRNA(gly) + 802 H2O + 23 L-alanyl-tRNA(ala) + 17 L-arginyl-tRNA(arg) + 5 L-asparaginyl-tRNA(asn) + 16 L-aspartyl-tRNA(asp) + 19 L-glutaminyl-tRNA(gln) + 30 L-glutamyl-tRNA(glu) + 6 L-histidyl-tRNA(his) + 41 L-leucyl-tRNA(leu) + 22 L-lysyl-tRNA(lys) + 4 L-methionyl-tRNA(met) + 8 L-phenylalanyl-tRNA(phe) + 10 L-prolyl-tRNA(pro) + 16 L-seryl-tRNA(ser) + 12 L-threonyl-tRNA(thr) + 5 L-tryptophanyl-tRNA(trp) + 7 L-tyrosyl-tRNA(tyr) + 15 L-valyl-tRNA(val) => 801 ADP + apoA1 + 1061 H+ + 801 Pi + 23 tRNA(ala) + 17 tRNA(arg) + 5 tRNA(asn) + 16 tRNA(asp) + 19 tRNA(gln) + 30 tRNA(glu) + 11 tRNA(gly) + 6 tRNA(his) + 41 tRNA(leu) + 22 tRNA(lys) + 4 tRNA(met) + 8 tRNA(phe) + 10 tRNA(pro) + 16 tRNA(ser) + 12 tRNA(thr) + 5 tRNA(trp) + 7 tRNA(tyr) + 15 tRNA(val) in the cytosol. MAR05166 (EC 3.4.24.19), encoded by BMP1.
- 315 ATP + 5 glycyl-tRNA(gly) + 316 H2O + 8 L-alanyl-tRNA(ala) + 3 L-asparaginyl-tRNA(asn) + 7 L-aspartyl-tRNA(asp) + 5 L-cysteinyl-tRNA(cys) + 5 L-glutaminyl-tRNA(gln) + 10 L-glutamyl-tRNA(glu) + L-histidyl-tRNA(his) + 4 L-isoleucyl-tRNA(ile) + 6 L-leucyl-tRNA(leu) + 12 L-lysyl-tRNA(lys) + 3 L-methionyl-tRNA(met) + 9 L-phenylalanyl-tRNA(phe) + 3 L-prolyl-tRNA(pro) + 7 L-seryl-tRNA(ser) + 4 L-threonyl-tRNA(thr) + L-tryptophanyl-tRNA(trp) + L-tyrosyl-tRNA(tyr) + 11 L-valyl-tRNA(val) => 315 ADP + 415 H+ + 315 Pi + thioredoxin + 8 tRNA(ala) + 3 tRNA(asn) + 7 tRNA(asp) + 5 tRNA(cys) + 5 tRNA(gln) + 10 tRNA(glu) + 5 tRNA(gly) + tRNA(his) + 4 tRNA(ile) + 6 tRNA(leu) + 12 tRNA(lys) + 3 tRNA(met) + 9 tRNA(phe) + 3 tRNA(pro) + 7 tRNA(ser) + 4 tRNA(thr) + tRNA(trp) + tRNA(tyr) + 11 tRNA(val) in the cytosol. MAR05167, no gene assigned. PMID 14702039, 15164053, 16097034, 1874447, 1998498, 2176490, 2785919, 3170595. Closed in the default model.
- 498 ATP + 10 glycyl-tRNA(gly) + 499 H2O + 11 L-alanyl-tRNA(ala) + 9 L-arginyl-tRNA(arg) + 4 L-asparaginyl-tRNA(asn) + 12 L-aspartyl-tRNA(asp) + 3 L-cysteinyl-tRNA(cys) + 10 L-glutaminyl-tRNA(gln) + 6 L-glutamyl-tRNA(glu) + 3 L-histidyl-tRNA(his) + 9 L-isoleucyl-tRNA(ile) + 15 L-leucyl-tRNA(leu) + 11 L-lysyl-tRNA(lys) + 4 L-methionyl-tRNA(met) + 6 L-phenylalanyl-tRNA(phe) + 12 L-prolyl-tRNA(pro) + 8 L-seryl-tRNA(ser) + 12 L-threonyl-tRNA(thr) + 2 L-tryptophanyl-tRNA(trp) + 2 L-tyrosyl-tRNA(tyr) + 17 L-valyl-tRNA(val) => 498 ADP + 666 H+ + mitothioredoxin + 498 Pi + 11 tRNA(ala) + 9 tRNA(arg) + 4 tRNA(asn) + 12 tRNA(asp) + 3 tRNA(cys) + 10 tRNA(gln) + 6 tRNA(glu) + 10 tRNA(gly) + 3 tRNA(his) + 9 tRNA(ile) + 15 tRNA(leu) + 11 tRNA(lys) + 4 tRNA(met) + 6 tRNA(phe) + 12 tRNA(pro) + 8 tRNA(ser) + 12 tRNA(thr) + 2 tRNA(trp) + 2 tRNA(tyr) + 17 tRNA(val) in the cytosol. MAR05168, no gene assigned. PMID 10591208, 12032145, 12080052, 15461802, 15489334, 16195549. Closed in the default model.
- 855 ATP + 21 glycyl-tRNA(gly) + 856 H2O + 21 L-alanyl-tRNA(ala) + 20 L-arginyl-tRNA(arg) + 11 L-asparaginyl-tRNA(asn) + 10 L-aspartyl-tRNA(asp) + 5 L-cysteinyl-tRNA(cys) + 17 L-glutaminyl-tRNA(gln) + 22 L-glutamyl-tRNA(glu) + 6 L-histidyl-tRNA(his) + 10 L-isoleucyl-tRNA(ile) + 31 L-leucyl-tRNA(leu) + 19 L-lysyl-tRNA(lys) + 12 L-methionyl-tRNA(met) + 6 L-phenylalanyl-tRNA(phe) + 12 L-prolyl-tRNA(pro) + 20 L-seryl-tRNA(ser) + 12 L-threonyl-tRNA(thr) + 5 L-tryptophanyl-tRNA(trp) + 4 L-tyrosyl-tRNA(tyr) + 21 L-valyl-tRNA(val) => 855 ADP + 1147 H+ + 855 Pi + STAR + 21 tRNA(ala) + 20 tRNA(arg) + 11 tRNA(asn) + 10 tRNA(asp) + 5 tRNA(cys) + 17 tRNA(gln) + 22 tRNA(glu) + 21 tRNA(gly) + 6 tRNA(his) + 10 tRNA(ile) + 31 tRNA(leu) + 19 tRNA(lys) + 12 tRNA(met) + 6 tRNA(phe) + 12 tRNA(pro) + 20 tRNA(ser) + 12 tRNA(thr) + 5 tRNA(trp) + 4 tRNA(tyr) + 21 tRNA(val) in the cytosol. MAR05169, no gene assigned. Closed in the default model.
- 579 ATP + 13 glycyl-tRNA(gly) + 580 H2O + 10 L-alanyl-tRNA(ala) + 4 L-arginyl-tRNA(arg) + 3 L-asparaginyl-tRNA(asn) + 9 L-aspartyl-tRNA(asp) + 8 L-cysteinyl-tRNA(cys) + 4 L-glutaminyl-tRNA(gln) + 11 L-glutamyl-tRNA(glu) + 3 L-histidyl-tRNA(his) + 12 L-isoleucyl-tRNA(ile) + 28 L-leucyl-tRNA(leu) + 11 L-lysyl-tRNA(lys) + 4 L-methionyl-tRNA(met) + 5 L-phenylalanyl-tRNA(phe) + 19 L-prolyl-tRNA(pro) + 20 L-seryl-tRNA(ser) + 10 L-threonyl-tRNA(thr) + 3 L-tryptophanyl-tRNA(trp) + 4 L-tyrosyl-tRNA(tyr) + 12 L-valyl-tRNA(val) => 579 ADP + GM2A + 767 H+ + 579 Pi + 10 tRNA(ala) + 4 tRNA(arg) + 3 tRNA(asn) + 9 tRNA(asp) + 8 tRNA(cys) + 4 tRNA(gln) + 11 tRNA(glu) + 13 tRNA(gly) + 3 tRNA(his) + 12 tRNA(ile) + 28 tRNA(leu) + 11 tRNA(lys) + 4 tRNA(met) + 5 tRNA(phe) + 19 tRNA(pro) + 20 tRNA(ser) + 10 tRNA(thr) + 3 tRNA(trp) + 4 tRNA(tyr) + 12 tRNA(val) in the cytosol. MAR05170, no gene assigned. Closed in the default model.
- 975 ATP + 28 glycyl-tRNA(gly) + 976 H2O + 38 L-alanyl-tRNA(ala) + 23 L-arginyl-tRNA(arg) + 5 L-asparaginyl-tRNA(asn) + 14 L-aspartyl-tRNA(asp) + 6 L-cysteinyl-tRNA(cys) + 7 L-glutaminyl-tRNA(gln) + 15 L-glutamyl-tRNA(glu) + 10 L-histidyl-tRNA(his) + 6 L-isoleucyl-tRNA(ile) + 37 L-leucyl-tRNA(leu) + 14 L-lysyl-tRNA(lys) + 14 L-methionyl-tRNA(met) + 10 L-phenylalanyl-tRNA(phe) + 26 L-prolyl-tRNA(pro) + 25 L-seryl-tRNA(ser) + 10 L-threonyl-tRNA(thr) + 3 L-tryptophanyl-tRNA(trp) + 14 L-tyrosyl-tRNA(tyr) + 20 L-valyl-tRNA(val) => 975 ADP + apocytochrome-C + 1308 H+ + 975 Pi + 38 tRNA(ala) + 23 tRNA(arg) + 5 tRNA(asn) + 14 tRNA(asp) + 6 tRNA(cys) + 7 tRNA(gln) + 15 tRNA(glu) + 28 tRNA(gly) + 10 tRNA(his) + 6 tRNA(ile) + 37 tRNA(leu) + 14 tRNA(lys) + 14 tRNA(met) + 10 tRNA(phe) + 26 tRNA(pro) + 25 tRNA(ser) + 10 tRNA(thr) + 3 tRNA(trp) + 14 tRNA(tyr) + 20 tRNA(val) in the cytosol. MAR05171, no gene assigned. Closed in the default model.
- 1050 ATP + 18 glycyl-tRNA(gly) + 1051 H2O + 22 L-alanyl-tRNA(ala) + 12 L-arginyl-tRNA(arg) + 12 L-asparaginyl-tRNA(asn) + 26 L-aspartyl-tRNA(asp) + 6 L-cysteinyl-tRNA(cys) + 14 L-glutaminyl-tRNA(gln) + 15 L-glutamyl-tRNA(glu) + 9 L-histidyl-tRNA(his) + 12 L-isoleucyl-tRNA(ile) + 39 L-leucyl-tRNA(leu) + 18 L-lysyl-tRNA(lys) + 8 L-methionyl-tRNA(met) + 20 L-phenylalanyl-tRNA(phe) + 15 L-prolyl-tRNA(pro) + 31 L-seryl-tRNA(ser) + 25 L-threonyl-tRNA(thr) + 7 L-tryptophanyl-tRNA(trp) + 13 L-tyrosyl-tRNA(tyr) + 28 L-valyl-tRNA(val) => 1050 ADP + glycogenin + 1389 H+ + 1050 Pi + 22 tRNA(ala) + 12 tRNA(arg) + 12 tRNA(asn) + 26 tRNA(asp) + 6 tRNA(cys) + 14 tRNA(gln) + 15 tRNA(glu) + 18 tRNA(gly) + 9 tRNA(his) + 12 tRNA(ile) + 39 tRNA(leu) + 18 tRNA(lys) + 8 tRNA(met) + 20 tRNA(phe) + 15 tRNA(pro) + 31 tRNA(ser) + 25 tRNA(thr) + 7 tRNA(trp) + 13 tRNA(tyr) + 28 tRNA(val) in the cytosol. MAR05172, no gene assigned. PMID 10395894, 10721716, 15489334, 8602861, 8661012. Closed in the default model.
- 1425 ATP + 32 glycyl-tRNA(gly) + 1426 H2O + 34 L-alanyl-tRNA(ala) + 22 L-arginyl-tRNA(arg) + 20 L-asparaginyl-tRNA(asn) + 22 L-aspartyl-tRNA(asp) + 10 L-cysteinyl-tRNA(cys) + 13 L-glutaminyl-tRNA(gln) + 31 L-glutamyl-tRNA(glu) + 16 L-histidyl-tRNA(his) + 25 L-isoleucyl-tRNA(ile) + 38 L-leucyl-tRNA(leu) + 35 L-lysyl-tRNA(lys) + 7 L-methionyl-tRNA(met) + 21 L-phenylalanyl-tRNA(phe) + 20 L-prolyl-tRNA(pro) + 43 L-seryl-tRNA(ser) + 25 L-threonyl-tRNA(thr) + 9 L-tryptophanyl-tRNA(trp) + 17 L-tyrosyl-tRNA(tyr) + 35 L-valyl-tRNA(val) => 1425 ADP + 1904 H+ + LPL + 1425 Pi + 34 tRNA(ala) + 22 tRNA(arg) + 20 tRNA(asn) + 22 tRNA(asp) + 10 tRNA(cys) + 13 tRNA(gln) + 31 tRNA(glu) + 32 tRNA(gly) + 16 tRNA(his) + 25 tRNA(ile) + 38 tRNA(leu) + 35 tRNA(lys) + 7 tRNA(met) + 21 tRNA(phe) + 20 tRNA(pro) + 43 tRNA(ser) + 25 tRNA(thr) + 9 tRNA(trp) + 17 tRNA(tyr) + 35 tRNA(val) in the cytosol. MAR05174, no gene assigned. Closed in the default model.
- 0.6 alanine + 0.377 arginine + 0.2881 asparagine + 0.359 aspartate + 0.145 cysteine + 0.386 glutamate + 0.322 glutamine + 0.538 glycine + 0.143 histidine + 0.324 isoleucine + 0.564 leucine + 0.57 lysine + 0.138 methionine + 0.219 phenylalanine + 0.313 proline + 0.43 serine + 0.386 threonine + 0.044 tryptophan + 0.182 tyrosine + 0.416 valine => [protein] in the cytosol. PROTEIN_BS, no gene assigned. Closed in the default model.

Genes: ALB, SERPINA3, SERPINA1, APOB, APOC1, APOC2, APOC3, FGA, PLG, F2, TFRC, APOE, BMP1